# Cardiolipin Biosynthesis CL(14:1(9Z)/15:0/16:0/22:0) (SMP0097129, PW098152)

Organism: Drosophila melanogaster
Category: Metabolite Pathway / Metabolic

## Summary
Cardiolipin (CL) is an important component of the inner mitochondrial membrane where it constitutes about 20% of the total lipid composition. It is essential for the optimal function of numerous enzymes that are involved in mitochondrial energy metabolism (Wikipedia). Cardiolipin biosynthesis occurs mainly in the mitochondria, but there also exists an alternative synthesis route for CDP-diacylglycerol that takes place in the endoplasmic reticulum. This second route may supplement this pathway. All membrane-localized enzymes are coloured dark green in the image. First, dihydroxyacetone phosphate (or glycerone phosphate) from glycolysis is used by the cytosolic enzyme glycerol-3-phosphate dehydrogenase [NAD(+)] to synthesize sn-glycerol 3-phosphate. Second, the mitochondrial outer membrane enzyme glycerol-3-phosphate acyltransferase esterifies an acyl-group to the sn-1 position of sn-glycerol 3-phosphate to form 1-acyl-sn-glycerol 3-phosphate (lysophosphatidic acid or LPA). Third, the enzyme 1-acyl-sn-glycerol-3-phosphate acyltransferase converts LPA into phosphatidic acid (PA or 1,2-diacyl-sn-glycerol 3-phosphate) by esterifying an acyl-group to the sn-2 position of the glycerol backbone. PA is then transferred to the inner mitochondrial membrane to continue cardiolipin synthesis. Fourth, magnesium-dependent phosphatidate cytidylyltransferase catalyzes the conversion of PA into CDP-diacylglycerol. Fifth, CDP-diacylglycerol--glycerol-3-phosphate 3-phosphatidyltransferase synthesizes phosphatidylglycerophosphate (PGP). Sixth, phosphatidylglycerophosphatase and protein-tyrosine phosphatase dephosphorylates PGP to form phosphatidylglycerol (PG). Last, cardiolipin synthase catalyzes the synthesis of cardiolipin by transferring a phosphatidyl group from a second CDP-diacylglycerol to PG. It requires a divalent metal cation cofactor.

## Proteins
Phosphatidate cytidylyltransferase (CdsA-RA, B6IDT4); BcDNA.GH07066 (mino, Q9Y137); 1-acyl-sn-glycerol-3-phosphate acyltransferase (Agpat1, Q9VYJ4); Glycerol-3-phosphate dehydrogenase [NAD(+)], cytoplasmic (Gpdh, Q9VML0); CDP-diacylglycerol--glycerol-3-phosphate 3-phosphatidyltransferase (PL D, Q9VE36); Phosphatidylglycerophosphatase and protein-tyrosine phosphatase 1 (PTPMT1, Q9VCI6); Probable cardiolipin synthase (CMP-forming) (CLS, Q9VBN4)

## Metabolites
CDP-DG(14:1(9Z)/15:0); CDP-DG(16:0/22:0); CL(14:1(9Z)/15:0/16:0/22:0); Coenzyme A; Cytidine monophosphate; Cytidine triphosphate; Dihydroxyacetone phosphate; Glycerol 3-phosphate; Hydrogen Ion; LPA(14:1(9Z)/0:0); Myristoleoyl-CoA; NAD; NADH; PA(14:1(9Z)/15:0); PG(14:1(9Z)/15:0); PGP(14:1(9Z)/15:0); Pentadecanoyl-CoA; Phosphate; Pyrophosphate; Water

## Steps
1. NADH + Dihydroxyacetone phosphate + Hydrogen Ion => NAD + Glycerol 3-phosphate; catalyst: Glycerol-3-phosphate dehydrogenase [NAD(+)], cytoplasmic (Gpdh)
2. Myristoleoyl-CoA + Glycerol 3-phosphate => Coenzyme A + LPA(14:1(9Z)/0:0); catalyst: BcDNA.GH07066 (mino)
3. Pentadecanoyl-CoA + LPA(14:1(9Z)/0:0) => Coenzyme A + PA(14:1(9Z)/15:0); catalyst: 1-acyl-sn-glycerol-3-phosphate acyltransferase (Agpat1)
4. Transport: PA(14:1(9Z)/15:0) [Mitochondrial Outer Membrane] => PA(14:1(9Z)/15:0) [Mitochondrial Inner Membrane]
5. Cytidine triphosphate + PA(14:1(9Z)/15:0) => CDP-DG(14:1(9Z)/15:0) + Pyrophosphate; catalyst: Phosphatidate cytidylyltransferase (CdsA-RA); EC 2.7.7.41
6. CDP-DG(14:1(9Z)/15:0) + Glycerol 3-phosphate => Cytidine monophosphate + PGP(14:1(9Z)/15:0); catalyst: CDP-diacylglycerol--glycerol-3-phosphate 3-phosphatidyltransferase (PL D); EC 2.7.8.5
7. Water + PGP(14:1(9Z)/15:0) => PG(14:1(9Z)/15:0) + Phosphate; catalyst: Phosphatidylglycerophosphatase and protein-tyrosine phosphatase 1 (PTPMT1)
8. CDP-DG(16:0/22:0) + PG(14:1(9Z)/15:0) => Cytidine monophosphate + CL(14:1(9Z)/15:0/16:0/22:0); catalyst: Probable cardiolipin synthase (CMP-forming) (CLS)

## Linked pathways
Glycolysis via Dihydroxyacetone phosphate

## References
PMID 21676256, PMID 22409430, PMID 21985965, PMID 10731132, PMID 12537568, PMID 12537572